Cardiolipin Biosynthesis CL(i-12:0/a-17:0/i-15:0/a-15:0) (SMP0050255, PW051163)

Organism: Homo sapiens
Category: Disease

Summary
Cardiolipin (CL) is an important component of the inner mitochondrial membrane where it constitutes about 20% of the total lipid composition. It is essential for the optimal function of numerous enzymes that are involved in mitochondrial energy metabolism. (Wikipedia) Cardiolipin biosynthesis occurs mainly in the mitochondria, but there also exists an alternative synthesis route for CDP-diacylglycerol that takes place in the endoplasmic reticulum. This second route may supplement this pathway. All membrane-localized enzymes are coloured dark green in the image. First, dihydroxyacetone phosphate (or glycerone phosphate) from glycolysis is used by the cytosolic enzyme glycerol-3-phosphate dehydrogenase [NAD(+)] to synthesize sn-glycerol 3-phosphate. Second, the mitochondrial outer membrane enzyme glycerol-3-phosphate acyltransferase esterifies an acyl-group to the sn-1 position of sn-glycerol 3-phosphate to form 1-acyl-sn-glycerol 3-phosphate (lysophosphatidic acid or LPA). Third, the enzyme 1-acyl-sn-glycerol-3-phosphate acyltransferase converts LPA into phosphatidic acid (PA or 1,2-diacyl-sn-glycerol 3-phosphate) by esterifying an acyl-group to the sn-2 position of the glycerol backbone. PA is then transferred to the inner mitochondrial membrane to continue cardiolipin synthesis. Fourth, magnesium-dependent phosphatidate cytidylyltransferase catalyzes the conversion of PA into CDP-diacylglycerol. Fifth, CDP-diacylglycerol--glycerol-3-phosphate 3-phosphatidyltransferase synthesizes phosphatidylglycerophosphate (PGP). Sixth, phosphatidylglycerophosphatase and protein-tyrosine phosphatase dephosphorylates PGP to form phosphatidylglycerol (PG). Last, cardiolipin synthase catalyzes the synthesis of cardiolipin by transferring a phosphatidyl group from a second CDP-diacylglycerol to PG. It requires a divalent metal cation cofactor. Newly synthesized cardiolipins undergo remodeling, a process carried out by the enzyme tafazzin. A mutated tafazzin gene disrupts this post-synthetic remodeling and causes Barth syndrome (BTHS), an X-linked human disease (PMID: 16973164). BTHS patients seem to lack acyl specificity and consequently, many potential cardiolipin species can exist (PMID: 16226238).

Reactions and transport
1. NADH + Dihydroxyacetone phosphate + Hydrogen Ion => NAD + Glycerol 3-phosphate; catalysed by Glycerol-3-phosphate dehydrogenase [NAD(+)], cytoplasmic (GPD1)
2. Isododecanoyl-CoA + Glycerol 3-phosphate => Coenzyme A + LPA(i-12:0/0:0); catalysed by Glycerol-3-phosphate acyltransferase 1, mitochondrial (GPAM)
3. LPA(i-12:0/0:0) + Anteisoheptadecanoyl-CoA => Coenzyme A + PA(i-12:0/a-17:0); catalysed by 1-acyl-sn-glycerol-3-phosphate acyltransferase epsilon (AGPAT5)
4. Cytidine triphosphate + PA(i-12:0/a-17:0) => CDP-DG(i-12:0/a-17:0) + Pyrophosphate; catalysed by Phosphatidate cytidylyltransferase 2 (CDS2); EC 2.7.7.41
5. CDP-DG(i-12:0/a-17:0) + Glycerol 3-phosphate => Cytidine monophosphate + PGP(i-12:0/a-17:0); catalysed by CDP-diacylglycerol--glycerol-3-phosphate 3-phosphatidyltransferase, mitochondrial (PGS1); EC 2.7.8.5
6. Water + PGP(i-12:0/a-17:0) => Phosphate + PG(i-12:0/a-17:0); catalysed by Phosphatidylglycerophosphatase and protein-tyrosine phosphatase 1 (PTPMT1)
7. CDP-DG(i-15:0/a-15:0) + PG(i-12:0/a-17:0) => Cytidine monophosphate + CL(i-12:0/a-17:0/i-15:0/a-15:0); catalysed by Cardiolipin synthase (CRLS1)

Linked pathways
Glycolysis via Dihydroxyacetone phosphate

Proteins
Phosphatidate cytidylyltransferase 2 (CDS2, O95674); Cardiolipin synthase (CRLS1, Q9UJA2); CDP-diacylglycerol--glycerol-3-phosphate 3-phosphatidyltransferase, mitochondrial (PGS1, Q32NB8); Glycerol-3-phosphate acyltransferase 1, mitochondrial (GPAM, Q9HCL2); Glycerol-3-phosphate dehydrogenase [NAD(+)], cytoplasmic (GPD1, P21695); Phosphatidylglycerophosphatase and protein-tyrosine phosphatase 1 (PTPMT1, Q8WUK0); 1-acyl-sn-glycerol-3-phosphate acyltransferase epsilon (AGPAT5, Q9NUQ2)

Metabolites
Anteisoheptadecanoyl-CoA; CDP-DG(i-12:0/a-17:0); CDP-DG(i-15:0/a-15:0); CL(i-12:0/a-17:0/i-15:0/a-15:0); Coenzyme A; Cytidine monophosphate; Cytidine triphosphate; Dihydroxyacetone phosphate; Glycerol 3-phosphate; Hydrogen Ion; Isododecanoyl-CoA; LPA(i-12:0/0:0); NAD; NADH; PA(i-12:0/a-17:0); PG(i-12:0/a-17:0); PGP(i-12:0/a-17:0); Phosphate; Pyrophosphate; Water

References
PMID 16678169, PMID 21173190, PMID 22409430, PMID 18238778, PMID 16460752, PMID 24549054, PMID 7772607, PMID 14702039, PMID 17974005